Pathway: Purine metabolism - Staphylococcus aureus subsp. aureus USA300_TCH1516 (CA-MRSA)
KEGG pathway sax00230
Organism: Staphylococcus aureus subsp. aureus USA300_TCH1516 (CA-MRSA) (Prokaryotes > Bacteria > Bacilli > Staphylococcus)
Genes are placed on KEGG's reference pathway by orthology. The organism may not use every step.
Class: Metabolism > Nucleotide metabolism

## Guanine ribonucleotide biosynthesis, IMP => GDP,GTP (module M00050, complete in this genome)
1. IMP => Xanthosine 5'-phosphate. IMP + NAD+ + H2O <=> Xanthosine 5'-phosphate + NADH + H+ (R01130, EC 1.1.1.205). Catalysed by IMP dehydrogenase: guaB (USA300HOU_0413).
2. Xanthosine 5'-phosphate => GMP. ATP + Xanthosine 5'-phosphate + Ammonia <=> AMP + Diphosphate + GMP (R01230, EC 6.3.5.2). Catalysed by GMP synthase (glutamine-hydrolysing): guaA (USA300HOU_0414). Alternatively: ATP + Xanthosine 5'-phosphate + L-Glutamine + H2O <=> AMP + Diphosphate + GMP + L-Glutamate (R01231, EC 6.3.5.2). Catalysed by GMP synthase (glutamine-hydrolysing): guaA.
3. GMP <=> GDP. ATP + GMP <=> ADP + GDP (R00332, EC 2.7.4.8). Catalysed by guanylate kinase: gmk (USA300HOU_1147).
4. GDP <=> GTP. ATP + GDP <=> ADP + GTP (R00330, EC 2.7.4.6). Catalysed by nucleoside-diphosphate kinase: ndk (USA300HOU_1406).

## Adenine ribonucleotide biosynthesis, IMP => ADP,ATP (module M00049, complete in this genome)
1. IMP => N6-(1,2-Dicarboxyethyl)-AMP. GTP + IMP + L-Aspartate <=> GDP + Orthophosphate + N6-(1,2-Dicarboxyethyl)-AMP (R01135, EC 6.3.4.4). Catalysed by adenylosuccinate synthase: purA (USA300HOU_0017).
2. N6-(1,2-Dicarboxyethyl)-AMP => AMP. N6-(1,2-Dicarboxyethyl)-AMP <=> Fumarate + AMP (R01083, EC 4.3.2.2). Catalysed by adenylosuccinate lyase: purB (USA300HOU_1909).
3. AMP <=> ADP. ATP + AMP <=> 2 ADP (R00127, EC 2.7.4.3). Catalysed by adenylate kinase: adk (USA300HOU_2220).
4. ADP <=> ATP. ATP + NDP <=> ADP + Nucleoside triphosphate (R00331, EC 2.7.4.6). Catalysed by nucleoside-diphosphate kinase: ndk.

## Deoxyribonucleotide biosynthesis, ADP/GDP/CDP/UDP => dATP/dGTP/dCTP/dUTP (module M00053, complete in this genome)
1. ADP => dADP. dADP + Thioredoxin disulfide + H2O <=> Thioredoxin + ADP (R02017, EC 1.17.4.1). Catalysed by ribonucleoside-diphosphate reductase alpha chain: nrdE (USA300HOU_0755); ribonucleoside-diphosphate reductase beta chain: nrdF (USA300HOU_0756).
2. dADP <=> dATP. ATP + dADP <=> ADP + dATP (R01137, EC 2.7.4.6). Catalysed by nucleoside-diphosphate kinase: ndk.
3. New starting compound: GDP => dGDP. dGDP + Thioredoxin disulfide + H2O <=> GDP + Thioredoxin (R02019, EC 1.17.4.1). Catalysed by ribonucleoside-diphosphate reductase alpha chain: nrdE; ribonucleoside-diphosphate reductase beta chain: nrdF.
4. dGDP <=> dGTP. ATP + dGDP <=> ADP + dGTP (R01857, EC 2.7.4.6). Catalysed by nucleoside-diphosphate kinase: ndk.
5. New starting compound: CDP => dCDP. dCDP + Thioredoxin disulfide + H2O <=> Thioredoxin + CDP (R02024, EC 1.17.4.1). Catalysed by ribonucleoside-diphosphate reductase alpha chain: nrdE; ribonucleoside-diphosphate reductase beta chain: nrdF.
6. dCDP => dCTP. ATP + dCDP <=> ADP + dCTP (R02326, EC 2.7.4.6). Catalysed by nucleoside-diphosphate kinase: ndk.
7. New starting compound: UDP => dUDP. dUDP + Thioredoxin disulfide + H2O <=> Thioredoxin + UDP (R02018, EC 1.17.4.1). Catalysed by ribonucleoside-diphosphate reductase alpha chain: nrdE; ribonucleoside-diphosphate reductase beta chain: nrdF.
8. dUDP => dUTP. ATP + dUDP <=> ADP + dUTP (R02331, EC 2.7.4.6). Catalysed by nucleoside-diphosphate kinase: ndk.

## De novo purine biosynthesis, PRPP + glutamine => IMP (module M00048, partly present)
1. 5-Phospho-alpha-D-ribose 1-diphosphate + L-Glutamine => 5-Phosphoribosylamine. 5-Phosphoribosylamine + Diphosphate + L-Glutamate <=> L-Glutamine + 5-Phospho-alpha-D-ribose 1-diphosphate + H2O (R01072, EC 2.4.2.14). Catalysed by amidophosphoribosyltransferase: purF (USA300HOU_1015).
2. 5-Phosphoribosylamine => 5'-Phosphoribosylglycinamide. ATP + 5-Phosphoribosylamine + Glycine <=> ADP + Orthophosphate + 5'-Phosphoribosylglycinamide (R04144, EC 6.3.4.13). Catalysed by phosphoribosylamine---glycine ligase: purD (USA300HOU_1018).
3. 5'-Phosphoribosylglycinamide => 5'-Phosphoribosyl-N-formylglycinamide. Reaction R04325 or R06974. No gene is listed for this step.
4. 5'-Phosphoribosyl-N-formylglycinamide => 2-(Formamido)-N1-(5'-phosphoribosyl)acetamidine. ATP + 5'-Phosphoribosyl-N-formylglycinamide + L-Glutamine + H2O <=> ADP + Orthophosphate + 2-(Formamido)-N1-(5'-phosphoribosyl)acetamidine + L-Glutamate (R04463, EC 6.3.5.3). Catalysed by phosphoribosylformylglycinamidine synthase subunit PurS: purS (USA300HOU_1012); phosphoribosylformylglycinamidine synthase subunit PurQ / glutaminase: purQ (USA300HOU_1013); phosphoribosylformylglycinamidine synthase subunit PurL: purL (USA300HOU_1014).
5. 2-(Formamido)-N1-(5'-phosphoribosyl)acetamidine => Aminoimidazole ribotide. ATP + 2-(Formamido)-N1-(5'-phosphoribosyl)acetamidine <=> ADP + Orthophosphate + Aminoimidazole ribotide (R04208, EC 6.3.3.1). Catalysed by phosphoribosylformylglycinamidine cyclo-ligase: purM (USA300HOU_1016).
6. Aminoimidazole ribotide => 5-Carboxyamino-1-(5-phospho-D-ribosyl)imidazole. ATP + Aminoimidazole ribotide + HCO3- <=> ADP + Orthophosphate + 5-Carboxyamino-1-(5-phospho-D-ribosyl)imidazole (R07404, EC 6.3.4.18). Catalysed by 5-(carboxyamino)imidazole ribonucleotide synthase: purK (USA300HOU_1010).
7. 5-Carboxyamino-1-(5-phospho-D-ribosyl)imidazole <=> 1-(5-Phospho-D-ribosyl)-5-amino-4-imidazolecarboxylate (R07405, EC 5.4.99.18). Catalysed by 5-(carboxyamino)imidazole ribonucleotide mutase: purE (USA300HOU_1009).
8. 1-(5-Phospho-D-ribosyl)-5-amino-4-imidazolecarboxylate <=> 1-(5'-Phosphoribosyl)-5-amino-4-(N-succinocarboxamide)-imidazole. ATP + 1-(5-Phospho-D-ribosyl)-5-amino-4-imidazolecarboxylate + L-Aspartate <=> ADP + Orthophosphate + 1-(5'-Phosphoribosyl)-5-amino-4-(N-succinocarboxamide)-imidazole (R04591, EC 6.3.2.6). Catalysed by phosphoribosylaminoimidazole-succinocarboxamide synthase: purC (USA300HOU_1011).
9. 1-(5'-Phosphoribosyl)-5-amino-4-(N-succinocarboxamide)-imidazole <=> 1-(5'-Phosphoribosyl)-5-amino-4-imidazolecarboxamide. 1-(5'-Phosphoribosyl)-5-amino-4-(N-succinocarboxamide)-imidazole <=> Fumarate + 1-(5'-Phosphoribosyl)-5-amino-4-imidazolecarboxamide (R04559, EC 4.3.2.2). Catalysed by adenylosuccinate lyase: purB.
10. 1-(5'-Phosphoribosyl)-5-amino-4-imidazolecarboxamide => 1-(5'-Phosphoribosyl)-5-formamido-4-imidazolecarboxamide. 10-Formyltetrahydrofolate + 1-(5'-Phosphoribosyl)-5-amino-4-imidazolecarboxamide <=> Tetrahydrofolate + 1-(5'-Phosphoribosyl)-5-formamido-4-imidazolecarboxamide (R04560, EC 2.1.2.3). Catalysed by phosphoribosylaminoimidazolecarboxamide formyltransferase / IMP cyclohydrolase: purH (USA300HOU_1017).
11. 1-(5'-Phosphoribosyl)-5-formamido-4-imidazolecarboxamide <=> IMP. IMP + H2O <=> 1-(5'-Phosphoribosyl)-5-formamido-4-imidazolecarboxamide (R01127, EC 3.5.4.10). Catalysed by phosphoribosylaminoimidazolecarboxamide formyltransferase / IMP cyclohydrolase: purH.

## Further reactions
Inosine <=> Hypoxanthine. Inosine + Orthophosphate <=> Hypoxanthine + alpha-D-Ribose 1-phosphate (R01863, EC 2.4.2.1). Catalysed by purine-nucleoside phosphorylase: deoD1 (USA300HOU_0148), deoD2 (USA300HOU_2127).
Guanosine <=> Guanine. Guanosine + Orthophosphate <=> Guanine + alpha-D-Ribose 1-phosphate (R02147, EC 2.4.2.1). Catalysed by purine-nucleoside phosphorylase: deoD1, deoD2.
1-(5'-Phosphoribosyl)-5-amino-4-imidazolecarboxamide <=> 5-Amino-4-imidazolecarboxyamide. 1-(5'-Phosphoribosyl)-5-amino-4-imidazolecarboxamide + Diphosphate <=> 5-Amino-4-imidazolecarboxyamide + 5-Phospho-alpha-D-ribose 1-diphosphate (R04378, EC 2.4.2.7). Catalysed by adenine phosphoribosyltransferase: apt (USA300HOU_1633).
Hypoxanthine => IMP. IMP + Diphosphate <=> Hypoxanthine + 5-Phospho-alpha-D-ribose 1-diphosphate (R01132, EC 2.4.2.8). Catalysed by hypoxanthine phosphoribosyltransferase: hpt (USA300HOU_0504).
Adenine <=> Deoxyadenosine. Deoxyadenosine + Orthophosphate <=> Adenine + 2-Deoxy-D-ribose 1-phosphate (R02557, EC 2.4.2.1). Catalysed by purine-nucleoside phosphorylase: deoD1, deoD2.
Deoxyadenosine => dAMP. ATP + Deoxyadenosine <=> ADP + dAMP (R02089, EC 2.7.1.76). Catalysed by deoxyadenosine/deoxycytidine kinase: USA300HOU_0550.
dAMP <=> dADP. ATP + dAMP <=> ADP + dADP (R01547, EC 2.7.4.3). Catalysed by adenylate kinase: adk.
Deoxyinosine <=> Hypoxanthine. Deoxyinosine + Orthophosphate <=> Hypoxanthine + 2-Deoxy-D-ribose 1-phosphate (R02748, EC 2.4.2.1). Catalysed by purine-nucleoside phosphorylase: deoD1, deoD2.
AMP <=> Adenine. AMP + Diphosphate <=> Adenine + 5-Phospho-alpha-D-ribose 1-diphosphate (R00190, EC 2.4.2.7). Catalysed by adenine phosphoribosyltransferase: apt.
Adenosine <=> Adenine. Adenosine + Orthophosphate <=> Adenine + alpha-D-Ribose 1-phosphate (R01561, EC 2.4.2.1). Catalysed by purine-nucleoside phosphorylase: deoD1, deoD2.
Xanthine => Xanthosine 5'-phosphate. Xanthosine 5'-phosphate + Diphosphate <=> Xanthine + 5-Phospho-alpha-D-ribose 1-diphosphate (R02142, EC 2.4.2.22, 2.4.2.8). Catalysed by hypoxanthine phosphoribosyltransferase: hpt; xanthine phosphoribosyltransferase: xprT (USA300HOU_0411).
Xanthosine <=> Xanthine. Xanthosine + Orthophosphate <=> Xanthine + alpha-D-Ribose 1-phosphate (R02297, EC 2.4.2.1). Catalysed by purine-nucleoside phosphorylase: deoD1, deoD2.
Urea => HCO3- + Ammonia. Urea + 2 H2O <=> HCO3- + 2 Ammonia (R13420, EC 3.5.1.5). Catalysed by urease subunit alpha: ureC (USA300HOU_2271); urease subunit beta: ureB (USA300HOU_2270); urease subunit gamma: ureA (USA300HOU_2269).
Carbamoyl phosphate => HCO3- + Ammonia. ATP + Ammonia + HCO3- <=> ADP + Carbamoyl phosphate + H2O (R00150, EC 2.7.2.2). Catalysed by carbamate kinase: arcC1 (USA300HOU_0066), arcC2 (USA300HOU_1107), arcC3 (USA300HOU_2632).
P1,P4-Bis(5'-adenosyl)tetraphosphate => ADP. P1,P4-Bis(5'-adenosyl)tetraphosphate + H2O <=> 2 ADP (R00125, EC 3.6.1.41). Catalysed by bis(5'-nucleosyl)-tetraphosphatase (symmetrical): USA300HOU_1594.
ATP => dATP. ATP + Formate <=> dATP + CO2 + H2O (R11634, EC 1.1.98.6). Catalysed by ribonucleoside-triphosphate reductase (formate): nrdD (USA300HOU_2614).
Guanine => GMP. GMP + Diphosphate <=> Guanine + 5-Phospho-alpha-D-ribose 1-diphosphate (R01229, EC 2.4.2.22, 2.4.2.8). Catalysed by hypoxanthine phosphoribosyltransferase: hpt; xanthine phosphoribosyltransferase: xprT.
dGTP => dGMP. dGTP + H2O <=> dGMP + Diphosphate (R01855, EC 3.6.1.-). Catalysed by XTP/dITP diphosphohydrolase: USA300HOU_1087.
Deoxyguanosine <=> dGMP. ATP + Deoxyguanosine <=> ADP + dGMP (R01967, EC 2.7.1.113). Catalysed by deoxyguanosine kinase: USA300HOU_0551.
dGMP <=> dGDP. ATP + dGMP <=> ADP + dGDP (R02090, EC 2.7.4.8). Catalysed by guanylate kinase: gmk.
N6-Succino-2-amino-2'-deoxyadenylate => dZMP. N6-Succino-2-amino-2'-deoxyadenylate <=> dZMP + Fumarate (R12851, EC 4.3.2.2). Catalysed by adenylosuccinate lyase: purB.
dZMP => dZDP. dZMP + ATP <=> dZDP + ADP (R12852, EC 2.7.4.8). Catalysed by guanylate kinase: gmk.
dZDP => dZTP. dZDP + ATP <=> dZTP + ADP (R12853, EC 2.7.4.6). Catalysed by nucleoside-diphosphate kinase: ndk.
Deoxyguanosine <=> Guanine. Deoxyguanosine + Orthophosphate <=> Guanine + 2-Deoxy-D-ribose 1-phosphate (R01969, EC 2.4.2.1). Catalysed by purine-nucleoside phosphorylase: deoD1, deoD2.
GTP => Guanosine 3'-diphosphate 5'-triphosphate. ATP + GTP <=> AMP + Guanosine 3'-diphosphate 5'-triphosphate (R00429, EC 2.7.6.5). Catalysed by GTP diphosphokinase / guanosine-3',5'-bis(diphosphate) 3'-diphosphatase: relA2 (USA300HOU_1632); GTP pyrophosphokinase: relA1 (USA300HOU_0963), USA300HOU_2496.
Guanosine 3',5'-bis(diphosphate) <=> GDP. Guanosine 3',5'-bis(diphosphate) + H2O <=> GDP + Diphosphate (R00336, EC 3.1.7.2). Catalysed by GTP diphosphokinase / guanosine-3',5'-bis(diphosphate) 3'-diphosphatase: relA2.
GTP => dGTP. GTP + Formate <=> dGTP + CO2 + H2O (R11633, EC 1.1.98.6). Catalysed by ribonucleoside-triphosphate reductase (formate): nrdD.
IDP <=> ITP. ATP + IDP <=> ADP + ITP (R00722, EC 2.7.4.6). Catalysed by nucleoside-diphosphate kinase: ndk.
ITP => IMP. ITP + H2O <=> IMP + Diphosphate (R00720, EC 3.6.1.66). Catalysed by XTP/dITP diphosphohydrolase: USA300HOU_1087.
ADP-ribose => D-Ribose 5-phosphate. ADP-ribose + H2O <=> AMP + D-Ribose 5-phosphate (R01054, EC 3.6.1.13, 3.6.1.-). Catalysed by ADP-ribose diphosphatase: nudF (USA300HOU_1500).
alpha-D-Ribose 1-phosphate <=> D-Ribose 5-phosphate (R01057, EC 5.4.2.2, 5.4.2.7). Catalysed by phosphoglucomutase: USA300HOU_2482; phosphopentomutase: deoB1 (USA300HOU_0151).
XTP => Xanthosine 5'-phosphate. XTP + H2O <=> Xanthosine 5'-phosphate + Diphosphate (R02720, EC 3.6.1.66). Catalysed by XTP/dITP diphosphohydrolase: USA300HOU_1087.
dIDP <=> dITP. ATP + dIDP <=> ADP + dITP (R03530, EC 2.7.4.6). Catalysed by nucleoside-diphosphate kinase: ndk.
dITP => 2'-Deoxyinosine 5'-phosphate. dITP + H2O <=> 2'-Deoxyinosine 5'-phosphate + Diphosphate (R03531, EC 3.6.1.66). Catalysed by XTP/dITP diphosphohydrolase: USA300HOU_1087.
2',3'-Cyclic AMP => 3'-AMP. 2',3'-Cyclic AMP + H2O <=> 3'-AMP (R03537, EC 3.1.4.16). Catalysed by 2',3'-cyclic-nucleotide 2'-phosphodiesterase: USA300HOU_1220.
2',3'-Cyclic GMP => Guanosine 3'-phosphate. 2',3'-Cyclic GMP + H2O <=> Guanosine 3'-phosphate (R05135, EC 3.1.4.16). Catalysed by 2',3'-cyclic-nucleotide 2'-phosphodiesterase: USA300HOU_1220.

## Modules complete in this genome
Adenine ribonucleotide biosynthesis, IMP => ADP,ATP (M00049)
Guanine ribonucleotide biosynthesis, IMP => GDP,GTP (M00050)
Deoxyribonucleotide biosynthesis, ADP/GDP/CDP/UDP => dATP/dGTP/dCTP/dUTP (M00053)
